Phenazine biosynthesis - Streptomyces sp. JH002
KEGG pathway strj00405
Organism: Streptomyces sp. JH002 (Prokaryotes > Bacteria > Actinomycetota > Streptomyces)
Genes are placed on KEGG's reference pathway by orthology. The organism may not use every step.
Class: Metabolism > Biosynthesis of other secondary metabolites

[Reactions]
* Chorismate => 2-Amino-2-deoxyisochorismate. 2-Amino-2-deoxyisochorismate + L-Glutamate <=> Chorismate + L-Glutamine (R08956, EC 2.6.1.86). Catalysed by 2-amino-4-deoxychorismate synthase: H7827_23380.
* Chorismate => Anthranilate. Chorismate + L-Glutamine <=> Anthranilate + Pyruvate + L-Glutamate (R00986, EC 4.1.3.27). Catalysed by anthranilate synthase component I: H7827_15940, H7827_23820; anthranilate synthase component II: H7827_15935.
